Pool reactions in Homo sapiens
Subsystem of HS_578T (SysBioChalmers/EnzymeConstrained_humanModels), a genome-scale metabolic model of Homo sapiens. It holds 22 reactions and 11 genes.

1. HMR_0010, EC 3.1.1.23
   1-acylglycerol-VLDL pool + H2O => fatty acid-LD-TG1 pool + glycerol  (cytosol)
   Genes: MGLL or ABHD12 or ABHD6

2. HMR_0031
   0.19 1,2-diacylglycerol-LD-TAG pool + 0.0014 1-acyl-PE pool + 0.0024 1-radyl-2-acyl-sn-glycero-3-phosphocholine + 0.0006 2-lysolecithin pool + 0.005 cholesterol + 0.34 cholesterol-ester pool + 0.005 fatty acid-LD-TG1 pool + 0.0008 O-1-alk-1-enyl-2-acyl-sn-glycero-3-phosphoethanolamine + 0.0092 PC-LD pool + 0.0034 PE-LD pool + 0.0016 PI pool + 0.0002 PS-LD pool + 0.0004 SM pool + 0.44 TAG-LD pool => lipid droplet  (cytosol)
   Genes: PLIN3 or BSCL2 or FITM2

3. HMR_0032
   lipid droplet => 0.19 1,2-diacylglycerol-LD-TAG pool + 0.0014 1-acyl-PE pool + 0.0024 1-radyl-2-acyl-sn-glycero-3-phosphocholine + 0.0006 2-lysolecithin pool + 0.005 cholesterol + 0.34 cholesterol-ester pool + 0.005 fatty acid-LD-TG1 pool + 0.0008 O-1-alk-1-enyl-2-acyl-sn-glycero-3-phosphoethanolamine + 0.0092 PC-LD pool + 0.0034 PE-LD pool + 0.0016 PI pool + 0.0002 PS-LD pool + 0.0004 SM pool + 0.44 TAG-LD pool  (cytosol)
   Genes: PRKACA or PRKACB or PPP1CA or PPP1CC or PPP1CB

4. HMR_0545
   0.0001 (10Z)-heptadecenoyl-CoA + 0.0001 (11Z)-docosenoyl-CoA + 0.0001 (11Z)-eicosenoyl-CoA + 0.0001 (11Z,14Z)-eicosadienoyl-CoA + 0.0001 (11Z,14Z,17Z)-eicosatrienoyl-CoA + 0.0001 (13Z)-docosenoyl-CoA + 0.0001 (13Z)-eicosenoyl-CoA + 0.0001 (13Z)-octadecenoyl-CoA + 0.0001 (13Z,16Z)-docosadienoyl-CoA + 0.0001 (15Z)-tetracosenoyl-CoA + 0.0008 (4Z,7Z,10Z,13Z,16Z)-docosapentaenoyl-CoA + 0.0268 (4Z,7Z,10Z,13Z,16Z,19Z)-docosahexaenoyl-CoA + 0.0001 (5Z,8Z,11Z)-eicosatrienoyl-CoA + 0.0068 (5Z,8Z,11Z,14Z,17Z)-eicosapentaenoyl-CoA + 0.0001 (6Z,9Z)-octadecadienoyl-CoA + 0.0024 (6Z,9Z,12Z,15Z)-octadecatetraenoyl-CoA + 0.0001 (6Z,9Z,12Z,15Z,18Z)-tetracosapentaenoyl-CoA + 0.0001 (6Z,9Z,12Z,15Z,18Z,21Z)-tetracosahexaenoyl-CoA + 0.0001 (7Z)-octadecenoyl-CoA + 0.0001 (7Z)-tetradecenoyl-CoA + 0.0008 (7Z,10Z,13Z,16Z)-docosatetraenoyl-CoA + 0.0053 (7Z,10Z,13Z,16Z,19Z)-docosapentaenoyl-CoA + 0.0001 (8Z,11Z)-eicosadienoyl-CoA + 0.0001 (8Z,11Z,14Z,17Z)-eicosatetraenoyl-CoA + 0.0001 (9E)-octadecenoyl-CoA + 0.0001 (9E)-tetradecenoyl-CoA + 0.0001 (9Z,12Z,15Z,18Z)-tetracosatetraenoyl-CoA + 0.0001 (9Z,12Z,15Z,18Z,21Z)-tetracosapentaenoyl-CoA + 0.0001 10,13,16,19-docosatetraenoyl-CoA + 0.0001 10,13,16-docosatrienoyl-CoA + 0.0001 12,15,18,21-tetracosatetraenoyl-CoA + 0.0001 13,16,19-docosatrienoyl-CoA + 0.0001 5-tetradecenoyl-CoA + 0.0288 7-hexadecenoyl-CoA + 0.0001 9-eicosenoyl-CoA + 0.0001 9-heptadecenoyl-CoA + 0.0544 arachidonyl-CoA + 0.0241 cis-vaccenoyl-CoA + 0.0091 dihomo-gamma-linolenoyl-CoA + 0.0001 docosanoyl-CoA + 0.0001 eicosanoyl-CoA + 0.0048 gamma-linolenoyl-CoA + 0.0001 heneicosanoyl-CoA + 0.0001 heptadecanoyl-CoA + 0.0001 hexacosanoyl-CoA + 0.0001 hexacosenoyl-CoA + 0.0001 lauroyl-CoA + 0.0031 linolenoyl-CoA + 0.16 linoleoyl-CoA + 0.0174 myristoyl-CoA + 0.0001 nonadecanoyl-CoA + 0.2632 oleoyl-CoA + 0.0001 palmitoleoyl-CoA + 0.27 palmitoyl-CoA + 0.0001 pentadecanoyl-CoA + 0.118 stearoyl-CoA + 0.0001 tetracosanoyl-CoA + 0.0001 tricosanoyl-CoA + 0.0001 tridecanoyl-CoA => acyl-CoA-CL pool  (cytosol)
   Evidence: PMID 1550861

5. HMR_0546
   0.0001 (10Z)-heptadecenoyl-CoA + 0.0001 (11Z)-docosenoyl-CoA + 0.0001 (11Z)-eicosenoyl-CoA + 0.0001 (11Z,14Z)-eicosadienoyl-CoA + 0.0001 (11Z,14Z,17Z)-eicosatrienoyl-CoA + 0.0001 (13Z)-docosenoyl-CoA + 0.0001 (13Z)-eicosenoyl-CoA + 0.0001 (13Z)-octadecenoyl-CoA + 0.0001 (13Z,16Z)-docosadienoyl-CoA + 0.0001 (15Z)-tetracosenoyl-CoA + 0.0016 (4Z,7Z,10Z,13Z,16Z)-docosapentaenoyl-CoA + 0.0081 (4Z,7Z,10Z,13Z,16Z,19Z)-docosahexaenoyl-CoA + 0.0001 (5Z,8Z,11Z)-eicosatrienoyl-CoA + 0.0003 (5Z,8Z,11Z,14Z,17Z)-eicosapentaenoyl-CoA + 0.0001 (6Z,9Z)-octadecadienoyl-CoA + 0.0025 (6Z,9Z,12Z,15Z)-octadecatetraenoyl-CoA + 0.0001 (6Z,9Z,12Z,15Z,18Z)-tetracosapentaenoyl-CoA + 0.0001 (6Z,9Z,12Z,15Z,18Z,21Z)-tetracosahexaenoyl-CoA + 0.0001 (7Z)-octadecenoyl-CoA + 0.0001 (7Z)-tetradecenoyl-CoA + 0.0032 (7Z,10Z,13Z,16Z)-docosatetraenoyl-CoA + 0.0018 (7Z,10Z,13Z,16Z,19Z)-docosapentaenoyl-CoA + 0.0001 (8Z,11Z)-eicosadienoyl-CoA + 0.0001 (8Z,11Z,14Z,17Z)-eicosatetraenoyl-CoA + 0.0001 (9E)-octadecenoyl-CoA + 0.0001 (9E)-tetradecenoyl-CoA + 0.0001 (9Z,12Z,15Z,18Z)-tetracosatetraenoyl-CoA + 0.0001 (9Z,12Z,15Z,18Z,21Z)-tetracosapentaenoyl-CoA + 0.0001 10,13,16,19-docosatetraenoyl-CoA + 0.0001 10,13,16-docosatrienoyl-CoA + 0.0001 12,15,18,21-tetracosatetraenoyl-CoA + 0.0001 13,16,19-docosatrienoyl-CoA + 0.0001 5-tetradecenoyl-CoA + 0.0229 7-hexadecenoyl-CoA + 0.0001 9-eicosenoyl-CoA + 0.0001 9-heptadecenoyl-CoA + 0.0521 arachidonyl-CoA + 0.0217 cis-vaccenoyl-CoA + 0.0023 dihomo-gamma-linolenoyl-CoA + 0.0001 docosanoyl-CoA + 0.0001 eicosanoyl-CoA + 0.003 gamma-linolenoyl-CoA + 0.0001 heneicosanoyl-CoA + 0.0001 heptadecanoyl-CoA + 0.0001 hexacosanoyl-CoA + 0.0001 hexacosenoyl-CoA + 0.0001 lauroyl-CoA + 0.0119 linolenoyl-CoA + 0.281 linoleoyl-CoA + 0.0024 myristoyl-CoA + 0.0001 nonadecanoyl-CoA + 0.4226 oleoyl-CoA + 0.0001 palmitoleoyl-CoA + 0.12 palmitoyl-CoA + 0.0001 pentadecanoyl-CoA + 0.0384 stearoyl-CoA + 0.0001 tetracosanoyl-CoA + 0.0001 tricosanoyl-CoA + 0.0001 tridecanoyl-CoA => acyl-CoA-LD-TG2 pool  (cytosol)
   Evidence: PMID 16137923

6. HMR_0547
   0.0001 (10Z)-heptadecenoyl-CoA + 0.0001 (11Z)-docosenoyl-CoA + 0.0001 (11Z)-eicosenoyl-CoA + 0.0001 (11Z,14Z)-eicosadienoyl-CoA + 0.0001 (11Z,14Z,17Z)-eicosatrienoyl-CoA + 0.0001 (13Z)-docosenoyl-CoA + 0.0001 (13Z)-eicosenoyl-CoA + 0.0001 (13Z)-octadecenoyl-CoA + 0.0001 (13Z,16Z)-docosadienoyl-CoA + 0.0001 (15Z)-tetracosenoyl-CoA + 0.0011 (4Z,7Z,10Z,13Z,16Z)-docosapentaenoyl-CoA + 0.0221 (4Z,7Z,10Z,13Z,16Z,19Z)-docosahexaenoyl-CoA + 0.0001 (5Z,8Z,11Z)-eicosatrienoyl-CoA + 0.0035 (5Z,8Z,11Z,14Z,17Z)-eicosapentaenoyl-CoA + 0.0001 (6Z,9Z)-octadecadienoyl-CoA + 0.0026 (6Z,9Z,12Z,15Z)-octadecatetraenoyl-CoA + 0.0001 (6Z,9Z,12Z,15Z,18Z)-tetracosapentaenoyl-CoA + 0.0001 (6Z,9Z,12Z,15Z,18Z,21Z)-tetracosahexaenoyl-CoA + 0.0001 (7Z)-octadecenoyl-CoA + 0.0001 (7Z)-tetradecenoyl-CoA + 0.0022 (7Z,10Z,13Z,16Z)-docosatetraenoyl-CoA + 0.0038 (7Z,10Z,13Z,16Z,19Z)-docosapentaenoyl-CoA + 0.0001 (8Z,11Z)-eicosadienoyl-CoA + 0.0001 (8Z,11Z,14Z,17Z)-eicosatetraenoyl-CoA + 0.0001 (9E)-octadecenoyl-CoA + 0.0001 (9E)-tetradecenoyl-CoA + 0.0001 (9Z,12Z,15Z,18Z)-tetracosatetraenoyl-CoA + 0.0001 (9Z,12Z,15Z,18Z,21Z)-tetracosapentaenoyl-CoA + 0.0001 10,13,16,19-docosatetraenoyl-CoA + 0.0001 10,13,16-docosatrienoyl-CoA + 0.0001 12,15,18,21-tetracosatetraenoyl-CoA + 0.0001 13,16,19-docosatrienoyl-CoA + 0.0001 5-tetradecenoyl-CoA + 0.014 7-hexadecenoyl-CoA + 0.0001 9-eicosenoyl-CoA + 0.0001 9-heptadecenoyl-CoA + 0.0264 arachidonyl-CoA + 0.0194 cis-vaccenoyl-CoA + 0.0141 dihomo-gamma-linolenoyl-CoA + 0.0001 docosanoyl-CoA + 0.0001 eicosanoyl-CoA + 0.0081 gamma-linolenoyl-CoA + 0.0001 heneicosanoyl-CoA + 0.0001 heptadecanoyl-CoA + 0.0001 hexacosanoyl-CoA + 0.0001 hexacosenoyl-CoA + 0.0001 lauroyl-CoA + 0.0023 linolenoyl-CoA + 0.278 linoleoyl-CoA + 0.003 myristoyl-CoA + 0.0001 nonadecanoyl-CoA + 0.4519 oleoyl-CoA + 0.0001 palmitoleoyl-CoA + 0.0849 palmitoyl-CoA + 0.0001 pentadecanoyl-CoA + 0.0584 stearoyl-CoA + 0.0001 tetracosanoyl-CoA + 0.0001 tricosanoyl-CoA + 0.0001 tridecanoyl-CoA => acyl-CoA-LD-TG3 pool  (cytosol)
   Evidence: PMID 16137924

7. HMR_0548
   0.0005 (10Z)-heptadecenoyl-CoA + 0.0005 (11Z)-docosenoyl-CoA + 0.0005 (11Z)-eicosenoyl-CoA + 0.0005 (11Z,14Z)-eicosadienoyl-CoA + 0.0005 (11Z,14Z,17Z)-eicosatrienoyl-CoA + 0.0005 (13Z)-docosenoyl-CoA + 0.0005 (13Z)-eicosenoyl-CoA + 0.0005 (13Z)-octadecenoyl-CoA + 0.0005 (13Z,16Z)-docosadienoyl-CoA + 0.0005 (15Z)-tetracosenoyl-CoA + 0.0039 (4Z,7Z,10Z,13Z,16Z)-docosapentaenoyl-CoA + 0.0252 (4Z,7Z,10Z,13Z,16Z,19Z)-docosahexaenoyl-CoA + 0.0005 (5Z,8Z,11Z)-eicosatrienoyl-CoA + 0.0109 (5Z,8Z,11Z,14Z,17Z)-eicosapentaenoyl-CoA + 0.0005 (6Z,9Z)-octadecadienoyl-CoA + 0.0026 (6Z,9Z,12Z,15Z)-octadecatetraenoyl-CoA + 0.0005 (6Z,9Z,12Z,15Z,18Z)-tetracosapentaenoyl-CoA + 0.0005 (6Z,9Z,12Z,15Z,18Z,21Z)-tetracosahexaenoyl-CoA + 0.0005 (7Z)-octadecenoyl-CoA + 0.0005 (7Z)-tetradecenoyl-CoA + 0.0011 (7Z,10Z,13Z,16Z)-docosatetraenoyl-CoA + 0.0056 (7Z,10Z,13Z,16Z,19Z)-docosapentaenoyl-CoA + 0.0005 (8Z,11Z)-eicosadienoyl-CoA + 0.0178 (8Z,11Z,14Z,17Z)-eicosatetraenoyl-CoA + 0.0005 (9E)-octadecenoyl-CoA + 0.0005 (9E)-tetradecenoyl-CoA + 0.0005 (9Z,12Z,15Z,18Z)-tetracosatetraenoyl-CoA + 0.0005 (9Z,12Z,15Z,18Z,21Z)-tetracosapentaenoyl-CoA + 0.0005 10,13,16,19-docosatetraenoyl-CoA + 0.0005 10,13,16-docosatrienoyl-CoA + 0.0005 12,15,18,21-tetracosatetraenoyl-CoA + 0.0005 13,16,19-docosatrienoyl-CoA + 0.0005 5-tetradecenoyl-CoA + 0.0105 7-hexadecenoyl-CoA + 0.0005 9-eicosenoyl-CoA + 0.0005 9-heptadecenoyl-CoA + 0.0709 arachidonyl-CoA + 0.0271 cis-vaccenoyl-CoA + 0.0228 dihomo-gamma-linolenoyl-CoA + 0.0005 docosanoyl-CoA + 0.0005 eicosanoyl-CoA + 0.0036 gamma-linolenoyl-CoA + 0.0005 heneicosanoyl-CoA + 0.0005 heptadecanoyl-CoA + 0.0005 hexacosanoyl-CoA + 0.0005 hexacosenoyl-CoA + 0.0005 lauroyl-CoA + 0.0047 linolenoyl-CoA + 0.2479 linoleoyl-CoA + 0.0054 myristoyl-CoA + 0.0005 nonadecanoyl-CoA + 0.1143 oleoyl-CoA + 0.0005 palmitoleoyl-CoA + 0.2781 palmitoyl-CoA + 0.0005 pentadecanoyl-CoA + 0.1271 stearoyl-CoA + 0.0005 tetracosanoyl-CoA + 0.0005 tricosanoyl-CoA + 0.0005 tridecanoyl-CoA => acyl-CoA-LD-PC pool  (cytosol)
   Evidence: PMID 16137925

8. HMR_0549
   0.0005 (10Z)-heptadecenoyl-CoA + 0.0005 (11Z)-docosenoyl-CoA + 0.0005 (11Z)-eicosenoyl-CoA + 0.0005 (11Z,14Z)-eicosadienoyl-CoA + 0.0005 (11Z,14Z,17Z)-eicosatrienoyl-CoA + 0.0005 (13Z)-docosenoyl-CoA + 0.0005 (13Z)-eicosenoyl-CoA + 0.0005 (13Z)-octadecenoyl-CoA + 0.0005 (13Z,16Z)-docosadienoyl-CoA + 0.0005 (15Z)-tetracosenoyl-CoA + 0.0052 (4Z,7Z,10Z,13Z,16Z)-docosapentaenoyl-CoA + 0.0459 (4Z,7Z,10Z,13Z,16Z,19Z)-docosahexaenoyl-CoA + 0.0005 (5Z,8Z,11Z)-eicosatrienoyl-CoA + 0.0221 (5Z,8Z,11Z,14Z,17Z)-eicosapentaenoyl-CoA + 0.0005 (6Z,9Z)-octadecadienoyl-CoA + 0.0025 (6Z,9Z,12Z,15Z)-octadecatetraenoyl-CoA + 0.0005 (6Z,9Z,12Z,15Z,18Z)-tetracosapentaenoyl-CoA + 0.0005 (6Z,9Z,12Z,15Z,18Z,21Z)-tetracosahexaenoyl-CoA + 0.0005 (7Z)-octadecenoyl-CoA + 0.0005 (7Z)-tetradecenoyl-CoA + 0.0007 (7Z,10Z,13Z,16Z)-docosatetraenoyl-CoA + 0.0067 (7Z,10Z,13Z,16Z,19Z)-docosapentaenoyl-CoA + 0.0005 (8Z,11Z)-eicosadienoyl-CoA + 0.0163 (8Z,11Z,14Z,17Z)-eicosatetraenoyl-CoA + 0.0005 (9E)-octadecenoyl-CoA + 0.0005 (9E)-tetradecenoyl-CoA + 0.0005 (9Z,12Z,15Z,18Z)-tetracosatetraenoyl-CoA + 0.0005 (9Z,12Z,15Z,18Z,21Z)-tetracosapentaenoyl-CoA + 0.0005 10,13,16,19-docosatetraenoyl-CoA + 0.0005 10,13,16-docosatrienoyl-CoA + 0.0005 12,15,18,21-tetracosatetraenoyl-CoA + 0.0005 13,16,19-docosatrienoyl-CoA + 0.0005 5-tetradecenoyl-CoA + 0.0327 7-hexadecenoyl-CoA + 0.0005 9-eicosenoyl-CoA + 0.0005 9-heptadecenoyl-CoA + 0.2125 arachidonyl-CoA + 0.0285 cis-vaccenoyl-CoA + 0.0411 dihomo-gamma-linolenoyl-CoA + 0.0005 docosanoyl-CoA + 0.0005 eicosanoyl-CoA + 0.0011 gamma-linolenoyl-CoA + 0.0005 heneicosanoyl-CoA + 0.0005 heptadecanoyl-CoA + 0.0005 hexacosanoyl-CoA + 0.0005 hexacosenoyl-CoA + 0.0005 lauroyl-CoA + 0.0166 linolenoyl-CoA + 0.1312 linoleoyl-CoA + 0.0319 myristoyl-CoA + 0.0005 nonadecanoyl-CoA + 0.0619 oleoyl-CoA + 0.0005 palmitoleoyl-CoA + 0.1243 palmitoyl-CoA + 0.0005 pentadecanoyl-CoA + 0.1983 stearoyl-CoA + 0.0005 tetracosanoyl-CoA + 0.0005 tricosanoyl-CoA + 0.0005 tridecanoyl-CoA => acyl-CoA-LD-PE pool  (cytosol)
   Evidence: PMID 16137926

9. HMR_0550
   0.0005 (10Z)-heptadecenoyl-CoA + 0.0005 (11Z)-docosenoyl-CoA + 0.0005 (11Z)-eicosenoyl-CoA + 0.0005 (11Z,14Z)-eicosadienoyl-CoA + 0.0005 (11Z,14Z,17Z)-eicosatrienoyl-CoA + 0.0005 (13Z)-docosenoyl-CoA + 0.0005 (13Z)-eicosenoyl-CoA + 0.0005 (13Z)-octadecenoyl-CoA + 0.0005 (13Z,16Z)-docosadienoyl-CoA + 0.0005 (15Z)-tetracosenoyl-CoA + 0.0055 (4Z,7Z,10Z,13Z,16Z)-docosapentaenoyl-CoA + 0.0931 (4Z,7Z,10Z,13Z,16Z,19Z)-docosahexaenoyl-CoA + 0.0005 (5Z,8Z,11Z)-eicosatrienoyl-CoA + 0.0286 (5Z,8Z,11Z,14Z,17Z)-eicosapentaenoyl-CoA + 0.0005 (6Z,9Z)-octadecadienoyl-CoA + 0.0025 (6Z,9Z,12Z,15Z)-octadecatetraenoyl-CoA + 0.0005 (6Z,9Z,12Z,15Z,18Z)-tetracosapentaenoyl-CoA + 0.0005 (6Z,9Z,12Z,15Z,18Z,21Z)-tetracosahexaenoyl-CoA + 0.0005 (7Z)-octadecenoyl-CoA + 0.0005 (7Z)-tetradecenoyl-CoA + 0.0043 (7Z,10Z,13Z,16Z)-docosatetraenoyl-CoA + 0.0329 (7Z,10Z,13Z,16Z,19Z)-docosapentaenoyl-CoA + 0.0005 (8Z,11Z)-eicosadienoyl-CoA + 0.0174 (8Z,11Z,14Z,17Z)-eicosatetraenoyl-CoA + 0.0005 (9E)-octadecenoyl-CoA + 0.0005 (9E)-tetradecenoyl-CoA + 0.0005 (9Z,12Z,15Z,18Z)-tetracosatetraenoyl-CoA + 0.0005 (9Z,12Z,15Z,18Z,21Z)-tetracosapentaenoyl-CoA + 0.0005 10,13,16,19-docosatetraenoyl-CoA + 0.0005 10,13,16-docosatrienoyl-CoA + 0.0005 12,15,18,21-tetracosatetraenoyl-CoA + 0.0005 13,16,19-docosatrienoyl-CoA + 0.0005 5-tetradecenoyl-CoA + 0.0058 7-hexadecenoyl-CoA + 0.0005 9-eicosenoyl-CoA + 0.0005 9-heptadecenoyl-CoA + 0.2005 arachidonyl-CoA + 0.0131 cis-vaccenoyl-CoA + 0.0089 dihomo-gamma-linolenoyl-CoA + 0.0005 docosanoyl-CoA + 0.0005 eicosanoyl-CoA + 0.0011 gamma-linolenoyl-CoA + 0.0005 heneicosanoyl-CoA + 0.0005 heptadecanoyl-CoA + 0.0005 hexacosanoyl-CoA + 0.0005 hexacosenoyl-CoA + 0.0005 lauroyl-CoA + 0.0035 linolenoyl-CoA + 0.0177 linoleoyl-CoA + 0.0055 myristoyl-CoA + 0.0005 nonadecanoyl-CoA + 0.0323 oleoyl-CoA + 0.0005 palmitoleoyl-CoA + 0.0337 palmitoyl-CoA + 0.0005 pentadecanoyl-CoA + 0.4731 stearoyl-CoA + 0.0005 tetracosanoyl-CoA + 0.0005 tricosanoyl-CoA + 0.0005 tridecanoyl-CoA => acyl-CoA-LD-PS pool  (cytosol)
   Evidence: PMID 16137927

10. HMR_0551
   0.0005 (10Z)-heptadecenoyl-CoA + 0.0005 (11Z)-docosenoyl-CoA + 0.0005 (11Z)-eicosenoyl-CoA + 0.0005 (11Z,14Z)-eicosadienoyl-CoA + 0.0005 (11Z,14Z,17Z)-eicosatrienoyl-CoA + 0.0005 (13Z)-docosenoyl-CoA + 0.0005 (13Z)-eicosenoyl-CoA + 0.0005 (13Z)-octadecenoyl-CoA + 0.0005 (13Z,16Z)-docosadienoyl-CoA + 0.0005 (15Z)-tetracosenoyl-CoA + 0.0124 (4Z,7Z,10Z,13Z,16Z)-docosapentaenoyl-CoA + 0.0269 (4Z,7Z,10Z,13Z,16Z,19Z)-docosahexaenoyl-CoA + 0.0005 (5Z,8Z,11Z)-eicosatrienoyl-CoA + 0.0043 (5Z,8Z,11Z,14Z,17Z)-eicosapentaenoyl-CoA + 0.0005 (6Z,9Z)-octadecadienoyl-CoA + 0.0027 (6Z,9Z,12Z,15Z)-octadecatetraenoyl-CoA + 0.0005 (6Z,9Z,12Z,15Z,18Z)-tetracosapentaenoyl-CoA + 0.0005 (6Z,9Z,12Z,15Z,18Z,21Z)-tetracosahexaenoyl-CoA + 0.0005 (7Z)-octadecenoyl-CoA + 0.0005 (7Z)-tetradecenoyl-CoA + 0.0031 (7Z,10Z,13Z,16Z)-docosatetraenoyl-CoA + 0.0101 (7Z,10Z,13Z,16Z,19Z)-docosapentaenoyl-CoA + 0.0005 (8Z,11Z)-eicosadienoyl-CoA + 0.0179 (8Z,11Z,14Z,17Z)-eicosatetraenoyl-CoA + 0.0005 (9E)-octadecenoyl-CoA + 0.0005 (9E)-tetradecenoyl-CoA + 0.0005 (9Z,12Z,15Z,18Z)-tetracosatetraenoyl-CoA + 0.0005 (9Z,12Z,15Z,18Z,21Z)-tetracosapentaenoyl-CoA + 0.0005 10,13,16,19-docosatetraenoyl-CoA + 0.0005 10,13,16-docosatrienoyl-CoA + 0.0005 12,15,18,21-tetracosatetraenoyl-CoA + 0.0005 13,16,19-docosatrienoyl-CoA + 0.0005 5-tetradecenoyl-CoA + 0.0053 7-hexadecenoyl-CoA + 0.0005 9-eicosenoyl-CoA + 0.0005 9-heptadecenoyl-CoA + 0.2118 arachidonyl-CoA + 0.0266 cis-vaccenoyl-CoA + 0.0228 dihomo-gamma-linolenoyl-CoA + 0.0005 docosanoyl-CoA + 0.0005 eicosanoyl-CoA + 0.0012 gamma-linolenoyl-CoA + 0.0005 heneicosanoyl-CoA + 0.0005 heptadecanoyl-CoA + 0.0005 hexacosanoyl-CoA + 0.0005 hexacosenoyl-CoA + 0.0005 lauroyl-CoA + 0.0019 linolenoyl-CoA + 0.0678 linoleoyl-CoA + 0.0056 myristoyl-CoA + 0.0005 nonadecanoyl-CoA + 0.136 oleoyl-CoA + 0.0005 palmitoleoyl-CoA + 0.0678 palmitoyl-CoA + 0.0005 pentadecanoyl-CoA + 0.3553 stearoyl-CoA + 0.0005 tetracosanoyl-CoA + 0.0005 tricosanoyl-CoA + 0.0005 tridecanoyl-CoA => acyl-CoA-LD-PI pool  (cytosol)
   Evidence: PMID 16137928

11. HMR_0553
   0.0001 (10Z)-heptadecenoyl-CoA + 0.0001 (11Z)-docosenoyl-CoA + 0.0001 (11Z)-eicosenoyl-CoA + 0.0001 (11Z,14Z)-eicosadienoyl-CoA + 0.0001 (11Z,14Z,17Z)-eicosatrienoyl-CoA + 0.0001 (13Z)-docosenoyl-CoA + 0.0001 (13Z)-eicosenoyl-CoA + 0.0001 (13Z)-octadecenoyl-CoA + 0.0001 (13Z,16Z)-docosadienoyl-CoA + 0.0001 (15Z)-tetracosenoyl-CoA + 0.0016 (4Z,7Z,10Z,13Z,16Z)-docosapentaenoyl-CoA + 0.0081 (4Z,7Z,10Z,13Z,16Z,19Z)-docosahexaenoyl-CoA + 0.0001 (5Z,8Z,11Z)-eicosatrienoyl-CoA + 0.0003 (5Z,8Z,11Z,14Z,17Z)-eicosapentaenoyl-CoA + 0.0001 (6Z,9Z)-octadecadienoyl-CoA + 0.0025 (6Z,9Z,12Z,15Z)-octadecatetraenoyl-CoA + 0.0001 (6Z,9Z,12Z,15Z,18Z)-tetracosapentaenoyl-CoA + 0.0001 (6Z,9Z,12Z,15Z,18Z,21Z)-tetracosahexaenoyl-CoA + 0.0001 (7Z)-octadecenoyl-CoA + 0.0001 (7Z)-tetradecenoyl-CoA + 0.0032 (7Z,10Z,13Z,16Z)-docosatetraenoyl-CoA + 0.0018 (7Z,10Z,13Z,16Z,19Z)-docosapentaenoyl-CoA + 0.0001 (8Z,11Z)-eicosadienoyl-CoA + 0.0001 (8Z,11Z,14Z,17Z)-eicosatetraenoyl-CoA + 0.0001 (9E)-octadecenoyl-CoA + 0.0001 (9E)-tetradecenoyl-CoA + 0.0001 (9Z,12Z,15Z,18Z)-tetracosatetraenoyl-CoA + 0.0001 (9Z,12Z,15Z,18Z,21Z)-tetracosapentaenoyl-CoA + 0.0001 10,13,16,19-docosatetraenoyl-CoA + 0.0001 10,13,16-docosatrienoyl-CoA + 0.0001 12,15,18,21-tetracosatetraenoyl-CoA + 0.0001 13,16,19-docosatrienoyl-CoA + 0.0001 5-tetradecenoyl-CoA + 0.0229 7-hexadecenoyl-CoA + 0.0001 9-eicosenoyl-CoA + 0.0001 9-heptadecenoyl-CoA + 0.0521 arachidonyl-CoA + 0.0217 cis-vaccenoyl-CoA + 0.0023 dihomo-gamma-linolenoyl-CoA + 0.0001 docosanoyl-CoA + 0.0001 eicosanoyl-CoA + 0.003 gamma-linolenoyl-CoA + 0.0001 heneicosanoyl-CoA + 0.0001 heptadecanoyl-CoA + 0.0001 hexacosanoyl-CoA + 0.0001 hexacosenoyl-CoA + 0.0001 lauroyl-CoA + 0.0119 linolenoyl-CoA + 0.281 linoleoyl-CoA + 0.0024 myristoyl-CoA + 0.0001 nonadecanoyl-CoA + 0.4226 oleoyl-CoA + 0.0001 palmitoleoyl-CoA + 0.12 palmitoyl-CoA + 0.0001 pentadecanoyl-CoA + 0.0384 stearoyl-CoA + 0.0001 tetracosanoyl-CoA + 0.0001 tricosanoyl-CoA + 0.0001 tridecanoyl-CoA => acyl-CoA-bile-PC pool  (cytosol)
   Evidence: PMID 3111757

12. HMR_0559
   0.0005 1-acylglycerol-3P-10,13,16,19-doco + 0.0005 1-acylglycerol-3P-10,13,16-docosa + 0.0005 1-acylglycerol-3P-10-heptade + 0.0005 1-acylglycerol-3P-11,14,17-eico + 0.0005 1-acylglycerol-3P-11,14-eicosa + 0.0005 1-acylglycerol-3P-11-docose + 0.0005 1-acylglycerol-3P-11-eico + 0.0005 1-acylglycerol-3P-12,15,18,21-tetra + 0.0005 1-acylglycerol-3P-13,16,19-doco + 0.0005 1-acylglycerol-3P-13,16-docosa + 0.0005 1-acylglycerol-3P-13-docose + 0.0005 1-acylglycerol-3P-13-eicose + 0.0005 1-acylglycerol-3P-13-octade + 0.0005 1-acylglycerol-3P-15-tetra + 0.0269 1-acylglycerol-3P-4,7,10,13,16,19-doco + 0.0124 1-acylglycerol-3P-4,7,10,13,16-docosa + 0.0043 1-acylglycerol-3P-5,8,11,14,17-eico + 0.0005 1-acylglycerol-3P-5,8,11-eico + 0.0005 1-acylglycerol-3P-5-tetrade + 0.0005 1-acylglycerol-3P-6,9,12,15,18,21-tetra + 0.0005 1-acylglycerol-3P-6,9,12,15,18-tetraco + 0.0027 1-acylglycerol-3P-6,9,12,15-octa + 0.0005 1-acylglycerol-3P-6,9-octa + 0.0101 1-acylglycerol-3P-7,10,13,16,19-docosa + 0.0031 1-acylglycerol-3P-7,10,13,16-docosa + 0.0053 1-acylglycerol-3P-7-hexade + 0.0005 1-acylglycerol-3P-7-octade + 0.0005 1-acylglycerol-3P-7-tetrade + 0.0179 1-acylglycerol-3P-8,11,14,17-eico + 0.0005 1-acylglycerol-3P-8,11-eico + 0.0005 1-acylglycerol-3P-9,12,15,18,21-tetra + 0.0005 1-acylglycerol-3P-9,12,15,18-tetraco + 0.0005 1-acylglycerol-3P-9-eicose + 0.0005 1-acylglycerol-3P-9-heptade + 0.0005 1-acylglycerol-3P-9-octade + 0.0005 1-acylglycerol-3P-9-tetrade + 0.2118 1-acylglycerol-3P-arach + 0.0266 1-acylglycerol-3P-cis-vac + 0.0228 1-acylglycerol-3P-dihomo-gamma + 0.0005 1-acylglycerol-3P-docosa + 0.0005 1-acylglycerol-3P-eico + 0.0012 1-acylglycerol-3P-gamma-lin + 0.0005 1-acylglycerol-3P-heneico + 0.0005 1-acylglycerol-3P-heptade + 0.0005 1-acylglycerol-3P-hexacosa + 0.0005 1-acylglycerol-3P-hexecose + 0.0005 1-acylglycerol-3P-laur + 0.0678 1-acylglycerol-3P-lin + 0.0019 1-acylglycerol-3P-linolen + 0.0056 1-acylglycerol-3P-myrist + 0.0005 1-acylglycerol-3P-nanode + 0.136 1-acylglycerol-3P-ol + 0.0678 1-acylglycerol-3P-palm + 0.0005 1-acylglycerol-3P-palmn + 0.0005 1-acylglycerol-3P-pentade + 0.3553 1-acylglycerol-3P-stea + 0.0005 1-acylglycerol-3P-tetraco + 0.0005 1-acylglycerol-3P-trico + 0.0005 1-acylglycerol-3P-tridec => 1-acylglycerol-3P-LD-PI pool  (cytosol)
   Evidence: PMID 16137927

13. HMR_0560
   0.002 1-acylglycerol-3P-10,13,16,19-doco + 0.002 1-acylglycerol-3P-10,13,16-docosa + 0.002 1-acylglycerol-3P-10-heptade + 0.002 1-acylglycerol-3P-11,14,17-eico + 0.002 1-acylglycerol-3P-11,14-eicosa + 0.002 1-acylglycerol-3P-11-docose + 0.002 1-acylglycerol-3P-11-eico + 0.002 1-acylglycerol-3P-12,15,18,21-tetra + 0.002 1-acylglycerol-3P-13,16,19-doco + 0.002 1-acylglycerol-3P-13,16-docosa + 0.002 1-acylglycerol-3P-13-docose + 0.002 1-acylglycerol-3P-13-eicose + 0.002 1-acylglycerol-3P-13-octade + 0.002 1-acylglycerol-3P-15-tetra + 0.003 1-acylglycerol-3P-4,7,10,13,16,19-doco + 0.002 1-acylglycerol-3P-4,7,10,13,16-docosa + 0.0068 1-acylglycerol-3P-5,8,11,14,17-eico + 0.002 1-acylglycerol-3P-5,8,11-eico + 0.002 1-acylglycerol-3P-5-tetrade + 0.002 1-acylglycerol-3P-6,9,12,15,18,21-tetra + 0.002 1-acylglycerol-3P-6,9,12,15,18-tetraco + 0.002 1-acylglycerol-3P-6,9,12,15-octa + 0.002 1-acylglycerol-3P-6,9-octa + 0.002 1-acylglycerol-3P-7,10,13,16,19-docosa + 0.002 1-acylglycerol-3P-7,10,13,16-docosa + 0.0358 1-acylglycerol-3P-7-hexade + 0.002 1-acylglycerol-3P-7-octade + 0.002 1-acylglycerol-3P-7-tetrade + 0.002 1-acylglycerol-3P-8,11,14,17-eico + 0.002 1-acylglycerol-3P-8,11-eico + 0.002 1-acylglycerol-3P-9,12,15,18,21-tetra + 0.002 1-acylglycerol-3P-9,12,15,18-tetraco + 0.002 1-acylglycerol-3P-9-eicose + 0.002 1-acylglycerol-3P-9-heptade + 0.002 1-acylglycerol-3P-9-octade + 0.002 1-acylglycerol-3P-9-tetrade + 0.0136 1-acylglycerol-3P-arach + 0.0453 1-acylglycerol-3P-cis-vac + 0.002 1-acylglycerol-3P-dihomo-gamma + 0.002 1-acylglycerol-3P-docosa + 0.002 1-acylglycerol-3P-eico + 0.002 1-acylglycerol-3P-gamma-lin + 0.002 1-acylglycerol-3P-heneico + 0.002 1-acylglycerol-3P-heptade + 0.002 1-acylglycerol-3P-hexacosa + 0.002 1-acylglycerol-3P-hexecose + 0.002 1-acylglycerol-3P-laur + 0.025 1-acylglycerol-3P-lin + 0.0075 1-acylglycerol-3P-linolen + 0.011 1-acylglycerol-3P-myrist + 0.002 1-acylglycerol-3P-nanode + 0.061 1-acylglycerol-3P-ol + 0.557 1-acylglycerol-3P-palm + 0.002 1-acylglycerol-3P-palmn + 0.002 1-acylglycerol-3P-pentade + 0.138 1-acylglycerol-3P-stea + 0.002 1-acylglycerol-3P-tetraco + 0.002 1-acylglycerol-3P-trico + 0.002 1-acylglycerol-3P-tridec => 1-acylglycerol-3P-LD-SM pool  (cytosol)
   Evidence: PMID 16137928

14. HMR_0561
   0.0001 1-acylglycerol-3P-10,13,16,19-doco + 0.0001 1-acylglycerol-3P-10,13,16-docosa + 0.0001 1-acylglycerol-3P-10-heptade + 0.0001 1-acylglycerol-3P-11,14,17-eico + 0.0001 1-acylglycerol-3P-11,14-eicosa + 0.0001 1-acylglycerol-3P-11-docose + 0.0001 1-acylglycerol-3P-11-eico + 0.0001 1-acylglycerol-3P-12,15,18,21-tetra + 0.0001 1-acylglycerol-3P-13,16,19-doco + 0.0001 1-acylglycerol-3P-13,16-docosa + 0.0001 1-acylglycerol-3P-13-docose + 0.0001 1-acylglycerol-3P-13-eicose + 0.0001 1-acylglycerol-3P-13-octade + 0.0001 1-acylglycerol-3P-15-tetra + 0.0081 1-acylglycerol-3P-4,7,10,13,16,19-doco + 0.0016 1-acylglycerol-3P-4,7,10,13,16-docosa + 0.0003 1-acylglycerol-3P-5,8,11,14,17-eico + 0.0001 1-acylglycerol-3P-5,8,11-eico + 0.0001 1-acylglycerol-3P-5-tetrade + 0.0001 1-acylglycerol-3P-6,9,12,15,18,21-tetra + 0.0001 1-acylglycerol-3P-6,9,12,15,18-tetraco + 0.0025 1-acylglycerol-3P-6,9,12,15-octa + 0.0001 1-acylglycerol-3P-6,9-octa + 0.0018 1-acylglycerol-3P-7,10,13,16,19-docosa + 0.0032 1-acylglycerol-3P-7,10,13,16-docosa + 0.0229 1-acylglycerol-3P-7-hexade + 0.0001 1-acylglycerol-3P-7-octade + 0.0001 1-acylglycerol-3P-7-tetrade + 0.0001 1-acylglycerol-3P-8,11,14,17-eico + 0.0001 1-acylglycerol-3P-8,11-eico + 0.0001 1-acylglycerol-3P-9,12,15,18,21-tetra + 0.0001 1-acylglycerol-3P-9,12,15,18-tetraco + 0.0001 1-acylglycerol-3P-9-eicose + 0.0001 1-acylglycerol-3P-9-heptade + 0.0001 1-acylglycerol-3P-9-octade + 0.0001 1-acylglycerol-3P-9-tetrade + 0.0521 1-acylglycerol-3P-arach + 0.0217 1-acylglycerol-3P-cis-vac + 0.0023 1-acylglycerol-3P-dihomo-gamma + 0.0001 1-acylglycerol-3P-docosa + 0.0001 1-acylglycerol-3P-eico + 0.003 1-acylglycerol-3P-gamma-lin + 0.0001 1-acylglycerol-3P-heneico + 0.0001 1-acylglycerol-3P-heptade + 0.0001 1-acylglycerol-3P-hexacosa + 0.0001 1-acylglycerol-3P-hexecose + 0.0001 1-acylglycerol-3P-laur + 0.281 1-acylglycerol-3P-lin + 0.0119 1-acylglycerol-3P-linolen + 0.0024 1-acylglycerol-3P-myrist + 0.0001 1-acylglycerol-3P-nanode + 0.4226 1-acylglycerol-3P-ol + 0.12 1-acylglycerol-3P-palm + 0.0001 1-acylglycerol-3P-palmn + 0.0001 1-acylglycerol-3P-pentade + 0.0384 1-acylglycerol-3P-stea + 0.0001 1-acylglycerol-3P-tetraco + 0.0001 1-acylglycerol-3P-trico + 0.0001 1-acylglycerol-3P-tridec => 1-acylglycerol-3P-bile-PC pool  (cytosol)
   Evidence: PMID 3111757

15. HMR_5238
   LDL remnant => 25 2-lysolecithin pool + apoB100 + 110 CDP-diacylglycerol-LD-PI pool + 425 PC-LD pool + 30 PE-LD pool + 160 SM pool  (lysosome)

16. HMR_5247
   chylomicron remnant [lysosome] => 2-lysolecithin pool [lysosome] + apoB48 [lysosome] + apoE [lysosome] + 2 cholesterol [lysosome] + 3 cholesterol-ester pool [lysosome] + PC-LD pool [lysosome] + PE-LD pool [lysosome] + PI pool [lysosome] + PS-LD pool [lysosome] + SM pool [cytosol] + 90 TAG-LD pool [lysosome]

17. HMR_10016
   0.0778 alanine + 0.0531 arginine + 0.0373 asparagine + 0.0547 aspartate + 0.014 cysteine + 0.0778 glutamate + 0.0442 glutamine + 0.0697 glycine + 0.0205 histidine + 0.0502 isoleucine + 0.095 leucine + 0.0716 lysine + 0.023 methionine + 0.0363 phenylalanine + 0.0499 proline + 0.0679 serine + 0.0526 threonine + 0.0096 tryptophan + 0.0274 tyrosine + 0.0674 valine => protein pool  (cytosol)

18. HMR_10018
   0.41 choline + CTP + 0.38 ethanolamine + 0.1 inositol + 0.11 serine + phosphatidate => CMP + PPi + phosphatidyl pool  (cytosol)

19. HMR_10020
   0.004256 (S)-dihydroorotate + 0.001372 2,3-bisphospho-D-glycerate + 0.002171 3-phospho-D-glycerate + 0.002548 3-phosphoserine + 0.000168 acetyl-CoA + 0.003295 ADP + 0.004615 AKG + 0.040409 alanine + 0.000243 AMP + 0.001476 arginine + 0.001245 asparagine + 0.086401 aspartate + 0.027057 ATP + 0.003381 citrate + 0.023369 CoA + 0.005194 CTP + 0.000486 cysteine + 0.000214 dCMP + 0.009415 DHAP + 0.008772 fructose-1,6-bisphosphate + 0.000562 fructose-6-phosphate + 0.002808 fumarate + 0.000816 GAP + 0.000174 GDP + 0.003908 glucose-6-phosphate + 0.36912 glutamate + 0.099753 glutamine + 0.021499 glycine + 0.000104 GMP + 0.017868 GSH + 0.000104 GSSG + 0.00392 GTP + 0.002374 histidine + 0.000185 isocitrate + 0.010185 isoleucine + 0.010185 leucine + 0.00293 lysine + 0.008043 malate + 0.0037 methionine + 0.002907 NAD+ + 0.000434 NADH + 0.000162 NADP+ + 0.000376 NADPH + 0.004864 phenylalanine + 0.010237 phenylpyruvate + 0.007133 proline + 0.034017 pyruvate + 0.000162 ribose-5-phosphate + 0.028134 serine + 0.038748 threonine + 0.001042 tryptophan + 0.005431 tyrosine + 0.00077 UDP + 0.00883 UDP-glucose + 0.000567 UDP-glucuronate + 0.051926 UDP-N-acetylglucosamine + 0.010208 UTP + 0.008761 valine => metabolite pool  (cytosol)

20. HMR_0556
   0.0005 1-acylglycerol-3P-10,13,16,19-doco + 0.0005 1-acylglycerol-3P-10,13,16-docosa + 0.0005 1-acylglycerol-3P-10-heptade + 0.0005 1-acylglycerol-3P-11,14,17-eico + 0.0005 1-acylglycerol-3P-11,14-eicosa + 0.0005 1-acylglycerol-3P-11-docose + 0.0005 1-acylglycerol-3P-11-eico + 0.0005 1-acylglycerol-3P-12,15,18,21-tetra + 0.0005 1-acylglycerol-3P-13,16,19-doco + 0.0005 1-acylglycerol-3P-13,16-docosa + 0.0005 1-acylglycerol-3P-13-docose + 0.0005 1-acylglycerol-3P-13-eicose + 0.0005 1-acylglycerol-3P-13-octade + 0.0005 1-acylglycerol-3P-15-tetra + 0.0252 1-acylglycerol-3P-4,7,10,13,16,19-doco + 0.0039 1-acylglycerol-3P-4,7,10,13,16-docosa + 0.0109 1-acylglycerol-3P-5,8,11,14,17-eico + 0.0005 1-acylglycerol-3P-5,8,11-eico + 0.0005 1-acylglycerol-3P-5-tetrade + 0.0005 1-acylglycerol-3P-6,9,12,15,18,21-tetra + 0.0005 1-acylglycerol-3P-6,9,12,15,18-tetraco + 0.0026 1-acylglycerol-3P-6,9,12,15-octa + 0.0005 1-acylglycerol-3P-6,9-octa + 0.0056 1-acylglycerol-3P-7,10,13,16,19-docosa + 0.0011 1-acylglycerol-3P-7,10,13,16-docosa + 0.0105 1-acylglycerol-3P-7-hexade + 0.0005 1-acylglycerol-3P-7-octade + 0.0005 1-acylglycerol-3P-7-tetrade + 0.0178 1-acylglycerol-3P-8,11,14,17-eico + 0.0005 1-acylglycerol-3P-8,11-eico + 0.0005 1-acylglycerol-3P-9,12,15,18,21-tetra + 0.0005 1-acylglycerol-3P-9,12,15,18-tetraco + 0.0005 1-acylglycerol-3P-9-eicose + 0.0005 1-acylglycerol-3P-9-heptade + 0.0005 1-acylglycerol-3P-9-octade + 0.0005 1-acylglycerol-3P-9-tetrade + 0.0709 1-acylglycerol-3P-arach + 0.0271 1-acylglycerol-3P-cis-vac + 0.0228 1-acylglycerol-3P-dihomo-gamma + 0.0005 1-acylglycerol-3P-docosa + 0.0005 1-acylglycerol-3P-eico + 0.0036 1-acylglycerol-3P-gamma-lin + 0.0005 1-acylglycerol-3P-heneico + 0.0005 1-acylglycerol-3P-heptade + 0.0005 1-acylglycerol-3P-hexacosa + 0.0005 1-acylglycerol-3P-hexecose + 0.0005 1-acylglycerol-3P-laur + 0.2479 1-acylglycerol-3P-lin + 0.0047 1-acylglycerol-3P-linolen + 0.0054 1-acylglycerol-3P-myrist + 0.0005 1-acylglycerol-3P-nanode + 0.1143 1-acylglycerol-3P-ol + 0.2781 1-acylglycerol-3P-palm + 0.0005 1-acylglycerol-3P-palmn + 0.0005 1-acylglycerol-3P-pentade + 0.1271 1-acylglycerol-3P-stea + 0.0005 1-acylglycerol-3P-tetraco + 0.0005 1-acylglycerol-3P-trico + 0.0005 1-acylglycerol-3P-tridec => 1-acylglycerol-3P-LD-PC pool  (cytosol)
   Evidence: PMID 16137924

21. HMR_0686
   fatty acid-LD-TG2 pool => 0.0001 (10Z)-heptadecenoic acid + 0.0001 (11Z,14Z)-eicosadienoic acid + 0.0001 (11Z,14Z,17Z)-eicosatrienoic acid + 0.0001 (13Z)-eicosenoic acid + 0.0001 (13Z)-octadecenoic acid + 0.0001 (13Z,16Z)-docosadienoic acid + 0.0016 (4Z,7Z,10Z,13Z,16Z)-DPA + 0.0001 (6Z,9Z)-octadecadienoic acid + 0.0001 (6Z,9Z,12Z,15Z,18Z)-TPA + 0.0001 (6Z,9Z,12Z,15Z,18Z,21Z)-THA + 0.0001 (7Z)-octadecenoic acid + 0.0001 (7Z)-tetradecenoic acid + 0.0001 (9E)-tetradecenoic acid + 0.0001 (9Z,12Z,15Z,18Z)-TTA + 0.0001 (9Z,12Z,15Z,18Z,21Z)-TPA + 0.0001 10,13,16,19-docosatetraenoic acid + 0.0001 10,13,16-docosatriynoic acid + 0.0001 12,15,18,21-tetracosatetraenoic acid + 0.0001 13,16,19-docosatrienoic acid + 0.0001 7-palmitoleic acid + 0.0001 8,11-eicosadienoic acid + 0.0001 9-eicosenoic acid + 0.0001 9-heptadecylenic acid + 0.0032 adrenic acid + 0.0521 arachidonate + 0.0001 behenic acid + 0.0001 cerotic acid + 0.0001 cis-cetoleic acid + 0.0001 cis-erucic acid + 0.0001 cis-gondoic acid + 0.0217 cis-vaccenic acid + 0.0081 DHA + 0.0023 dihomo-gamma-linolenate + 0.0018 DPA + 0.0001 eicosanoate + 0.0001 elaidate + 0.0003 EPA + 0.003 gamma-linolenate + 0.0001 henicosanoic acid + 0.0001 lauric acid + 0.0001 lignocerate + 0.281 linoleate + 0.0119 linolenate + 0.0001 margaric acid + 0.0001 mead acid + 0.0024 myristic acid + 0.0001 nervonic acid + 0.0001 nonadecylic acid + 0.4226 oleate + 0.0001 omega-3-arachidonic acid + 0.12 palmitate + 0.0229 palmitolate + 0.0001 pentadecylic acid + 0.0001 physeteric acid + 0.0384 stearate + 0.0025 stearidonic acid + 0.0001 tricosanoic acid + 0.0001 tridecylic acid + 0.0001 ximenic acid  (cytosol)
   Evidence: PMID 16137923

22. HMR_10019
   H2O + 3 palmitate + sn-glycerol-3-phosphate + 0.27 stearate => Pi + fatty acid pool  (cytosol)

Genes: MGLL, ABHD12, ABHD6, PLIN3, BSCL2, FITM2, PRKACA, PRKACB, PPP1CA, PPP1CC, PPP1CB